SRR9221901.asm1 (Gibbons-Lab/2021_microbiome_course_data): Methionine Metabolism
Organism: an organism or community that the file does not name
28 reactions and 17 genes.
The model file names no subsystems; reactions are grouped by the subsystem or pathway that their identifiers have in BiGG, VMH, KEGG or MetaCyc, so a group may be only a fragment of its pathway.

1. Acireductone dioxygenase (ARD_1), EC 1.13.11.54
   1,2-Dihydroxy-5-(methylthio)pent-1-en-3-one + O2 -> 4-Methylthio-2-oxobutanoate + Formate + H+  (cytosol)

2. Methionine transaminase (ARAT), EC 2.6.1.5, 2.6.1.57
   4-Methylthio-2-oxobutanoate + L-Glutamate <-> 2-Oxoglutarate + H+ + L-Methionine  (cytosol)
   Genes: k141_126_58

3. Methionine adenosyltransferase (METAT), EC 2.5.1.6
   ATP + H2O + L-Methionine -> S-Adenosyl-L-methionine + Phosphate + Diphosphate  (cytosol)
   Genes: k141_69_53

4. Cytosine 5 methyltransferase (CYTOM), EC 2.1.1.37
   S-Adenosyl-L-methionine + Cytosine <-> 5-Methylcytosine + S-Adenosyl-L-homocysteine + H+  (cytosol)
   Genes: k141_110_30

5. S-adenosylhomocysteine nucleosidase (AHCYSNS), EC 3.2.2.9
   S-Adenosyl-L-homocysteine + H2O -> Adenine + S-Ribosyl-L-homocysteine  (cytosol)
   Genes: k141_70_307 or k141_98_32

6. S-ribosylhomocysteine cleavage enzyme (RHCCE), EC 4.4.1.21
   S-Ribosyl-L-homocysteine -> 4,5-dihydroxy-2,3-pentanedione + L-Homocysteine  (cytosol)
   Genes: k141_51_41

7. 4,5-dihydroxy-2,3-pentanedione cyclization (spontaneous) (DHPTDCs2)
   4,5-dihydroxy-2,3-pentanedione -> (2R,4S)-2-methyl-2,4-dihydroxydihydrofuran-3-one  (cytosol)
   Genes: none (spontaneous)

8. (2R,4S)-2-methyl-2,3,3,4-tetrahydroxytetrahydrofuran synthesis (spontaneous) (MTHTHFSs)
   H2O + (2R,4S)-2-methyl-2,4-dihydroxydihydrofuran-3-one -> (2R,4S)-2-methyl-2,3,3,4-tetrahydroxytetrahydrofuran  (cytosol)
   Genes: none (spontaneous)

9. Adenosylhomocysteinase (AHCi), EC 3.3.1.1
   S-Adenosyl-L-homocysteine + H2O <-> Adenosine + L-Homocysteine  (cytosol)
   Genes: k141_98_32

10. Cystathionine beta synthase (CYSTS), EC 4.2.1.22
   L-Homocysteine + L-Serine -> L-Cystathionine + H2O  (cytosol)
   Genes: k141_109_19

11. Cystathionine g lyase (CYSTGL), EC 4.4.1.1
   L-Cystathionine + H2O -> 2-Oxobutanoate + L-Cysteine + Ammonium  (cytosol)
   Genes: k141_50_43 or k141_50_60

12. Metb1 (rev) (METB1), EC 2.5.1.48
   O Acetyl L homoserine + L-Cysteine <-> Acetate + L-Cystathionine + H+  (cytosol)
   Genes: k141_50_43

13. HCYSS2
   Acetate + H+ + L-Homocysteine + Sulfite + Oxidized thioredoxin -> O Acetyl L homoserine + Reduced thioredoxin + Thiosulfate  (cytosol)
   Genes: k141_50_43

14. O acetylhomoserine  thiol  lyase (AHSERL), EC 2.5.1.49
   O Acetyl L homoserine + Methanethiol -> Acetate + H+ + L-Methionine  (cytosol)
   Genes: k141_50_43 or (k141_109_19 and k141_50_60)

15. Methionine g lyase (METGL), EC 4.4.1.11
   H2O + L-Methionine -> 2-Oxobutanoate + Methanethiol + Ammonium  (cytosol)
   Genes: k141_50_43

16. MS_1
   L-Homocysteine + 5 Methyltetrahydropteroyltri L glutamate C25H36N8O12 <-> Tetrahydropteroyltri L glutamate C24H34N8O12 + L-Methionine  (cytosol)
   Genes: k141_70_78

17. O acetylhomoserine  thiol  lyase (AHSERL2), EC 2.5.1.49
   O Acetyl L homoserine + Hydrogen sulfide -> Acetate + H+ + L-Homocysteine  (cytosol)
   Genes: k141_50_43 or k141_50_60

18. Homocysteine S-methyltransferase (HCYSMT), EC 2.1.1.10
   S-Adenosyl-L-methionine + L-Homocysteine -> S-Adenosyl-L-homocysteine + H+ + L-Methionine  (cytosol)
   Genes: k141_1_42 or k141_1_96

19. Methionine synthase (METS), EC 2.1.1.13
   5-Methyltetrahydrofolate + L-Homocysteine -> H+ + L-Methionine + 5,6,7,8-Tetrahydrofolate  (cytosol)
   Genes: k141_1_96 or k141_20_10

20. O succinylhomoserine lyase  H2S (SHSL2), EC 2.5.1.-, 2.5.1.48
   Hydrogen sulfide + O-Succinyl-L-homoserine <-> L-Homocysteine + Succinate + H+  (cytosol)
   Genes: k141_50_60

21. O-succinylhomoserine lyase (H2S) (SHSL2r), EC 2.5.1.-, 2.5.1.48
   Hydrogen sulfide + O-Succinyl-L-homoserine <-> H+ + L-Homocysteine + Succinate  (cytosol)
   Genes: k141_50_43

22. L-methionine-S-oxide reductase (METSOXR1), EC 1.8.4.13, 1.8.4.14
   L-Methionine Sulfoxide + Reduced thioredoxin -> H2O + L-Methionine + Oxidized thioredoxin  (cytosol)
   Genes: k141_165_21 or k141_45_43 or k141_95_14

23. L-methionine-R-sulfoxide reductase (METSOXR2), EC 1.8.4.14
   L-methionine-R-sulfoxide + Reduced thioredoxin -> H2O + L-Methionine + Oxidized thioredoxin  (cytosol)
   Genes: k141_45_43 or k141_95_14

24. Cystathionine b-lyase (CYSTL), EC 4.4.1.8
   L-Cystathionine + H2O -> L-Homocysteine + Ammonium + Pyruvate  (cytosol)
   Genes: k141_50_43 or k141_50_60

25. O-succinylhomoserine lyase (L-cysteine) (SHSL1), EC 2.5.1.48
   L-Cysteine + O-Succinyl-L-homoserine -> L-Cystathionine + H+ + Succinate  (cytosol)
   Genes: k141_50_43 or k141_50_60

26. Homoserine O trans acetylase (HSERTA), EC 2.3.1.31
   Acetyl-CoA + L-Homoserine -> O Acetyl L homoserine + CoA  (cytosol)
   Genes: k141_50_43 or k141_50_61

27. Homoserine O-succinyltransferase (HSST), EC 2.3.1.46
   L-Homoserine + Succinyl-CoA -> CoA + O-Succinyl-L-homoserine  (cytosol)
   Genes: k141_50_61

28. O succinylhomoserine lyase  elimination   reversible (SHSL4r), EC 2.5.1.48, 4.2.99.9
   H2O + O-Succinyl-L-homoserine -> 2-Oxobutanoate + H+ + Ammonium + Succinate  (cytosol)
   Genes: k141_50_43 or k141_50_60

Genes: k141_70_307, k141_98_32, k141_50_43, k141_109_19, k141_50_60, k141_126_58, k141_110_30, k141_1_42, k141_1_96, k141_50_61, k141_69_53, k141_20_10, k141_165_21, k141_45_43, k141_95_14, k141_70_78, k141_51_41